One subsystem of EMBL GEMs Bacteroides pyogenes JCM 10003, a genome-scale metabolic model of Bacteroides pyogenes JCM 10003: 66 reactions and 2 genes.
The model file names no subsystems; reactions are grouped by the subsystem or pathway that their identifiers have in BiGG, VMH, KEGG or MetaCyc, so a group may be only a fragment of its pathway.

reaction | equation | compartment | EC | gene rule | PMID
5-Dehydro-D-gluconate transport via diffusion (extracellular to periplasm) | 5-Dehydro-D-gluconate [extracellular space] <-> 5-Dehydro-D-gluconate [periplasm] | several | - | - | -
O-Acetyl-L-serine transport via diffusion (extracellular to periplasm) | O-Acetyl-L-serine [extracellular space] <-> O-Acetyl-L-serine [periplasm] | several | - | - | -
Acetate transport via diffusion (extracellular to periplasm) | Acetate [extracellular space] <-> Acetate [periplasm] | several | - | WP_021644104.1 | -
Adenine transport via diffusion (extracellular to periplasm) | Adenine [extracellular space] <-> Adenine [periplasm] | several | - | - | -
Agmatine transport via diffusion (extracellular to periplasm) | Agmatine [extracellular space] <-> Agmatine [periplasm] | several | - | - | -
D-alanyl-D-alanine (DalaDala) transport via diffusion (extracellular to periplasm) | D-Alanyl-D-alanine [extracellular space] <-> D-Alanyl-D-alanine [periplasm] | several | - | - | -
GlcNAc-anhMurNAc transport via diffusion (extracellular to periplasm) | N-Acetyl-D-glucosamine(anhydrous)N-Acetylmuramic acid [extracellular space] <-> N-Acetyl-D-glucosamine(anhydrous)N-Acetylmuramic acid [periplasm] | several | - | - | -
L-arabinose transport via diffusion (extracellular to periplasm) | L-Arabinose [extracellular space] <-> L-Arabinose [periplasm] | several | - | - | -
L-arginine transport via diffusion (extracellular to periplasm) | L-Arginine [extracellular space] <-> L-Arginine [periplasm] | several | - | - | -
L-asparagine transport via diffusion (extracellular to periplasm) | L-Asparagine [extracellular space] <-> L-Asparagine [periplasm] | several | - | - | -
Arsenite transport via diffusion (extracellular to periplasm) | Arsenite [extracellular space] <-> Arsenite [periplasm] | several | - | - | -
Butyrate transport via diffusion (extracellular to periplasm) | Butyrate (n-C4:0) [extracellular space] <-> Butyrate (n-C4:0) [periplasm] | several | - | WP_021644104.1 | -
Calcium (Ca+2) transport via diffusion (extracellular to periplasm) | Calcium [extracellular space] <-> Calcium [periplasm] | several | 3.6.3.8 | WP_021644104.1 | -
Cadmium (Cd+2) transport via diffusion (extracellular to periplasm) | Cadmium [extracellular space] <-> Cadmium [periplasm] | several | - | WP_021644104.1 | -
Chloride (Cl-1) transport via diffusion (extracellular to periplasm) | Chloride [extracellular space] <-> Chloride [periplasm] | several | - | WP_021644104.1 | -
CO2 transport via diffusion (extracellular to periplasm) | CO2 [extracellular space] <-> CO2 [periplasm] | several | - | WP_021644104.1 | -
Cobalt (Co+2) transport via diffusion (extracellular to periplasm) | Co2+ [extracellular space] <-> Co2+ [periplasm] | several | - | WP_021644104.1 | -
Copper (Cu+2) transport via diffusion (extracellular to periplasm) | Cu2+ [extracellular space] <-> Cu2+ [periplasm] | several | - | WP_021644104.1 | -
Cytidine transport via diffusion (extracellular to periplasm) | Cytidine [extracellular space] <-> Cytidine [periplasm] | several | - | - | -
Decanoate transport via diffusion (extracellular to periplasm) | Decanoate (n-C10:0) [extracellular space] <-> Decanoate (n-C10:0) [periplasm] | several | - | - | -
Deoxyguanosine transport via diffusion (extracellular to periplasm) | Deoxyguanosine [extracellular space] <-> Deoxyguanosine [periplasm] | several | - | - | -
Deoxyinosine transport via diffusion (extracellular to periplasm) | Deoxyinosine [extracellular space] <-> Deoxyinosine [periplasm] | several | - | - | -
Ethanol transport via diffusion (extracellular to periplasm) | Ethanol [extracellular space] <-> Ethanol [periplasm] | several | - | WP_021644104.1 | -
Iron (II) transport via diffusion (extracellular to periplasm) | Fe2+ [extracellular space] <-> Fe2+ [periplasm] | several | - | WP_021644104.1 | -
Iron (III) transport via diffusion (extracellular to periplasm) | Fe3+ [extracellular space] <-> Fe3+ [periplasm] | several | - | WP_021644104.1 | -
Formate transport via diffusion (extracellular to periplasm) | Formate [extracellular space] <-> Formate [periplasm] | several | - | WP_021644104.1 | -
L-fucose transport via diffusion (extracellular to periplasm) | L-Fucose [extracellular space] <-> L-Fucose [periplasm] | several | - | - | -
D-glucose 1-phosphate transport via diffusion | D-Glucose 1-phosphate [extracellular space] <-> D-Glucose 1-phosphate [periplasm] | several | - | - | -
D-galactose 1-phosphate transport via diffusion (extracellular to periplasm) | Alpha-D-Galactose 1-phosphate [extracellular space] <-> Alpha-D-Galactose 1-phosphate [periplasm] | several | - | - | -
D-galactose transport via diffusion (extracellular to periplasm) | D-Galactose [extracellular space] <-> D-Galactose [periplasm] | several | - | - | -
D-glucuronat transport via diffusion (extracellular to periplasm) | D-Glucuronate [extracellular space] <-> D-Glucuronate [periplasm] | several | - | WP_021644104.1 | -
L-glutamine transport via diffusion (extracellular to periplasm) | L-Glutamine [extracellular space] <-> L-Glutamine [periplasm] | several | - | - | -
Glycerol transport via diffusion (extracellular to periplasm) | Glycerol [extracellular space] <-> Glycerol [periplasm] | several | - | WP_021644104.1 | -
Guanosine transport via diffusion (extracellular to periplasm) | Guanosine [extracellular space] <-> Guanosine [periplasm] | several | - | - | -
H2O transport via diffusion (extracellular to periplasm) | H2O [extracellular space] <-> H2O [periplasm] | several | - | WP_021644104.1 or WP_034543990.1 (can also be spontaneous) | -
H2s transport via diffusion (extracellular to periplasm) | Hydrogen sulfide [extracellular space] <-> Hydrogen sulfide [periplasm] | several | - | - | -
Hydrogen transport via diffusion (extracellular to periplasm) | H2 [extracellular space] <-> H2 [periplasm] | several | - | WP_021644104.1 | -
Proton transport via diffusion (extracellular to periplasm) | H+ [extracellular space] <-> H+ [periplasm] | several | - | WP_021644104.1 | -
Hypoxanthine transport via diffusion (extracellular to periplasm) | Hypoxanthine [extracellular space] <-> Hypoxanthine [periplasm] | several | - | WP_021644104.1 | -
L-idonate transport via diffusion (extracellular to periplasm) | L-Idonate [extracellular space] <-> L-Idonate [periplasm] | several | - | - | -
L-isoleucine transport via diffusion (extracellular to periplasm) | L-Isoleucine [extracellular space] <-> L-Isoleucine [periplasm] | several | - | WP_021644104.1 | -
Potassium transport via diffusion (extracellular to periplasm) | Potassium [extracellular space] <-> Potassium [periplasm] | several | - | WP_021644104.1 | -
Lactose transport via diffusion (extracellular to periplasm) | Lactose [extracellular space] <-> Lactose [periplasm] | several | - | - | -
Methanol transport via diffusion (extracellular to periplasm) | Methanol [extracellular space] <-> Methanol [periplasm] | several | - | WP_021644104.1 | -
Magnesium (Mg+2) transport via diffusion (extracellular to periplasm) | Magnesium [extracellular space] <-> Magnesium [periplasm] | several | - | WP_021644104.1 | -
Manganese (Mn+2) transport via diffusion (extracellular to periplasm) | Mn2+ [extracellular space] <-> Mn2+ [periplasm] | several | - | WP_021644104.1 | -
Methanesulfonate transport via diffusion (extracellular to periplasm) | Methanesulfonate [extracellular space] <-> Methanesulfonate [periplasm] | several | - | WP_021644104.1 | -
Nitrious oxide transport via diffusion (extracellular to periplasm) | Nitrous oxide [extracellular space] <-> Nitrous oxide [periplasm] | several | - | - | -
Sodium transport via diffusion (extracellular to periplasm) | Sodium [extracellular space] <-> Sodium [periplasm] | several | - | WP_021644104.1 | -
Ammonia transport via diffusion (extracellular to periplasm) | Ammonium [extracellular space] <-> Ammonium [periplasm] | several | - | WP_021644104.1 (can also be spontaneous) | -
Nickel transport via diffusion (extracellular to periplasm) | Nickel [extracellular space] <-> Nickel [periplasm] | several | - | WP_021644104.1 | -
Nitrite transport via diffusion (extracellular to periplasm) | Nitrite [extracellular space] <-> Nitrite [periplasm] | several | - | WP_021644104.1 | -
Nitrate transport via diffusion (extracellular to periplasm) | Nitrate [extracellular space] <-> Nitrate [periplasm] | several | - | WP_021644104.1 | -
Octanoate transport via diffusion (extracellular to periplasm) | Octanoate (n-C8:0) [extracellular space] <-> Octanoate (n-C8:0) [periplasm] | several | - | - | -
Phosphate transport via diffusion (extracellular to periplasm) | Phosphate [extracellular space] <-> Phosphate [periplasm] | several | - | WP_021644104.1 | -
Propionate transport via diffusion | Propionate (n-C3:0) [extracellular space] <-> Propionate (n-C3:0) [periplasm] | several | - | WP_021644104.1 | -
Pyridoxamine transport via diffusion (extracellular) | Pyridoxamine [extracellular space] <-> Pyridoxamine [periplasm] | several | - | - | -
Pyruvate transport via diffusion (extracellular to periplasm) | Pyruvate [extracellular space] <-> Pyruvate [periplasm] | several | - | WP_021644104.1 | -
Sulfate transport via diffusion (extracellular to periplasm) | Sulfate [extracellular space] <-> Sulfate [periplasm] | several | - | WP_021644104.1 | -
D-tartrate transport via diffusion (extracellular to periplasm) | D-tartrate [extracellular space] <-> D-tartrate [periplasm] | several | - | - | -
Thymidine transport via diffusion (extracellular to periplasm) | Thymidine [extracellular space] <-> Thymidine [periplasm] | several | - | - | -
L-valine transport via diffusion (extracellular to periplasm) | L-Valine [extracellular space] <-> L-Valine [periplasm] | several | - | WP_021644104.1 | -
Xanthine transport via diffusion (extracellular to periplasm) | Xanthine [extracellular space] <-> Xanthine [periplasm] | several | - | - | -
Xanthosine transport via diffusion (extracellular to periplasm) | Xanthosine [extracellular space] <-> Xanthosine [periplasm] | several | - | - | -
D-xylose transport via diffusion (extracellular to periplasm) | D-Xylose [extracellular space] <-> D-Xylose [periplasm] | several | - | - | -
Zinc (Zn+2) transport via diffusion (extracellular to periplasm) | Zinc [extracellular space] <-> Zinc [periplasm] | several | - | WP_021644104.1 | -

Genes: WP_021644104.1, WP_034543990.1

Subsystem: Transport, Outer Membrane Porin